Arginine and proline metabolism in Cupriavidus gilardii CR3
Subsystem of KBase model GCF_001281465.1, a genome-scale metabolic model of Cupriavidus gilardii CR3. It holds 22 reactions and 28 genes.
The model file names no subsystems; reactions are grouped by the subsystem or pathway that their identifiers have in BiGG, VMH, KEGG or MetaCyc, so a group may be only a fragment of its pathway.

reaction | equation | compartment | EC | gene rule | PMID
rxn01637_c0: N2-Acetyl-L-ornithine:2-oxoglutarate aminotransferase | 2-Oxoglutarate + N-Acetylornithine <=> L-Glutamate + 2-Acetamido-5-oxopentanoate | cytosol | 2.6.1.11 | CR3_RS11910 | -
rxn00179_c0: ATP:L-glutamate 5-phosphotransferase | ATP + L-Glutamate <=> ADP + L-Glutamyl 5-phosphate | cytosol | 2.7.2.11 | CR3_RS12785 | -
rxn02373_c0: L-glutamate-5-semialdehyde:NADP+ 5-oxidoreductase (phosphorylating) | NADPH + H+ + L-Glutamyl 5-phosphate => NADP + Phosphate + L-Glutamate5-semialdehyde | cytosol | 1.2.1.41 | CR3_RS12445 | -
rxn02374_c0: L-glutamate 5-semialdehyde dehydratase (spontaneous) | L-Glutamate5-semialdehyde => H2O + H+ + 1-Pyrroline-5-carboxylate | cytosol | - | - | -
rxn09188_c0: Proline dehydrogenase | FAD + L-Proline <=> FADH2 + 1-Pyrroline-5-carboxylate | cytosol | 1.5.99.8 | CR3_RS14980 | -
rxn00931_c0: L-Proline:NADP+ 5-oxidoreductase | NADP + L-Proline <=> NADPH + 2 H+ + 1-Pyrroline-5-carboxylate | cytosol | 1.5.1.2 | CR3_RS12285 | -
rxn00929_c0: L-Proline:NAD+ 5-oxidoreductase | NAD + L-Proline <=> NADH + 2 H+ + 1-Pyrroline-5-carboxylate | cytosol | 1.5.1.2 | CR3_RS12285 | -
rxn00183_c0: L-Glutamate 5-semialdehyde:NAD+ oxidoreductase | H2O + NAD + L-Glutamate5-semialdehyde => NADH + L-Glutamate + 2 H+ | cytosol | 1.2.1.88, 1.5.1.12 | CR3_RS20215 and CR3_RS14980 | -
rxn00192_c0: Acetyl-CoA:L-glutamate N-acetyltransferase | Acetyl-CoA + L-Glutamate => CoA + H+ + N-Acetyl-L-glutamate | cytosol | 2.3.1.1 | CR3_RS12855 and CR3_RS09045 and CR3_RS04865 | -
rxn01636_c0: N2-Acetyl-L-ornithine:L-glutamate N-acetyltransferase | L-Glutamate + N-Acetylornithine <=> Ornithine + N-Acetyl-L-glutamate | cytosol | 2.3.1.35 | CR3_RS12855 | -
rxn00470_c0: L-ornithine carboxy-lyase (putrescine-forming) | Ornithine + H+ => CO2 + Putrescine | cytosol | 4.1.1.17 | CR3_RS02555 | -
rxn00471_c0: L-ornithine ammonia-lyase (cyclizing; L-proline-forming) | Ornithine => NH3 + L-Proline | cytosol | 4.3.1.12 | CR3_RS10960 and CR3_RS19225 | -
rxn00469_c0: N2-Acetyl-L-ornithine amidohydrolase | H2O + N-Acetylornithine <=> Acetate + Ornithine | cytosol | 3.5.1.14, 3.5.1.16 | CR3_RS17250 and CR3_RS08335 and CR3_RS14725 | -
rxn01019_c0: Carbamoyl-phosphate:L-ornithine carbamoyltransferase | Ornithine + Carbamoylphosphate => Phosphate + H+ + Citrulline | cytosol | 2.1.3.3 | CR3_RS12105 | -
rxn01917_c0: ATP:N-acetyl-L-glutamate 5-phosphotransferase | ATP + N-Acetyl-L-glutamate <=> ADP + n-acetylglutamyl-phosphate | cytosol | 2.7.2.8 | CR3_RS00710 | -
rxn02465_c0: N-acetyl-L-glutamate-5-semialdehyde:NADP+ 5-oxidoreductase (phosphrylating) | NADPH + H+ + n-acetylglutamyl-phosphate => NADP + Phosphate + 2-Acetamido-5-oxopentanoate | cytosol | 1.2.1.38 | CR3_RS00750 and CR3_RS17000 | -
rxn00405_c0: L-arginine carboxy-lyase (agmatine-forming) | L-Arginine + H+ => CO2 + Agmatine | cytosol | 4.1.1.19 | CR3_RS02555 | -
rxn00394_c0: L-Arginine amidinohydrolase | H2O + L-Arginine => Ornithine + Urea | cytosol | 3.5.3.1 | CR3_RS02280 | -
rxn02359_c0: trans-4-Hydroxy-L-proline:(acceptor) oxidoreductase | FAD + trans-4-Hydroxy-L-proline <=> FADH2 + 3-Hydroxy-L-1-pyrroline-5-carboxylate | cytosol | 1.5.-.- | CR3_RS14980 | -
rxn01459_c0: 4-Aminobutyraldehyde:NAD+ oxidoreductase | H2O + NADP + 4-Aminobutanal => NADPH + 2 H+ + GABA | cytosol | 1.2.1.3 | CR3_RS23345 and CR3_RS16850 and CR3_RS07580 and CR3_RS17310 and CR3_RS10675 | -
rxn01851_c0: 4-aminobutanal:NAD+ 1-oxidoreductase | H2O + NAD + 4-Aminobutanal => NADH + 2 H+ + GABA | cytosol | 1.2.1.-, 1.2.1.19, 1.2.1.3 | CR3_RS23345 and CR3_RS16850 and CR3_RS07580 and CR3_RS17310 and CR3_RS10675 | -
rxn00002_c0: Urea-1-carboxylate amidohydrolase | H2O + 3 H+ + Allophanate => 2 CO2 + 2 NH3 | cytosol | 3.5.1.54 | CR3_RS21045 or (CR3_RS20405 and CR3_RS00250) | -